AGORA2 Haemophilus parainfluenzae HK262: Tetrahydrobiopterin metabolism
Organism: Haemophilus parainfluenzae HK262
3 reactions and 2 genes.
Reactions are grouped by the subsystem they have in other AGORA2 strains.

reaction | equation | compartment | EC | gene rule | PMID
DHPR: 6, 7-Dihydropteridine Reductase | 6,7-dihydrobiopterin + H+ + NADH → NAD+ + 5,6,7,8-tetrahydrobiopterin | cytoplasm | 1.5.1.34 | HMPREF1118_RS03435 | -
GTPCI: GTP Cyclohydrolase I | GTP + H2O → 7,8-dihydroneopterin 3-triphosphate(4-) + Formate + H+ | cytoplasm | 3.5.4.16 | 1095745.3.551_1.peg | -
r0398: NADPH:6, 7-Dihydropteridine Oxidoreductase Ec:1.5.1.34 | 6,7-dihydrobiopterin + H+ + NADPH → NADP+ + 5,6,7,8-tetrahydrobiopterin | cytoplasm | - | HMPREF1118_RS03435 | -

Genes: HMPREF1118_RS03435, 1095745.3.551_1.peg